MetaCyc:heme b biosynthesis I (aerobic) in Arabidopsis thaliana
Subsystem of Model Exported from COBRA Toolbox (emilpaulitz/PCM), a genome-scale metabolic model of Arabidopsis thaliana. It holds 4 reactions and 12 genes.

reaction | equation | compartment | EC | gene rule | PMID
R03222: protoporphyrinogen-IX:oxygen oxidoreductase | 3 O2, oxygen + Protoporphyrinogen_IX => 3 Hydrogen peroxide + Protoporphyrin | chloroplast | 1.3.3.4 | LOC122010073 or LOC122015956 | -
R00310: protoheme ferro-lyase (protoporphyrin-forming) | Protoporphyrin + Fe2+ <=> 2 H+, proton + Heme | chloroplast | 4.98.1.1 | FC1 [At5g26030] or FC2 [At2g30390] | -
UPPD_h: uroporphyrinogen III decarboxylase d0 | 4 H+, proton + Uroporphyrinogen_III => 4 CO2, carbon dioxide + Coproporphyrinogen_III | chloroplast | 4.1.1.37 | LOC122027209 or LOC122029587 or LOC122050966 or LOC122055540 or lcl_NC_056004.1_prot_XP_042442061.1_956 or lcl_NC_056005.1_prot_XP_042444576.1_868 | -
CPPGO_h: coproporphyrinogen III oxidase d0 | O2, oxygen + 2 H+, proton + Coproporphyrinogen_III => 2 H2O, water + 2 CO2, carbon dioxide + Protoporphyrinogen_IX | chloroplast | 1.3.3.3 | LOC121991972 or LOC121995881 | -